One subsystem of Path2Models BMID000000140316, a genome-scale metabolic model of Bartonella bacilliformis (strain ATCC 35685 / KC583): 11 reactions and 16 genes.
The model assigns no subsystems; reactions are grouped by the KEGG pathway of their KEGG reaction, so a group may be only a fragment of its pathway. Arrows are two-way because the pipeline did not curate directions.

1. UTP:alpha-D-glucose-1-phosphate uridylyltransferase, EC 2.7.7.9
   H(+) + diphosphate(3-) + UDP-D-glucose(2-) <=> H(+) + UTP (3-) + alpha-D-glucose 1-phosphate(2-)  (intracellular)
   Genes: galU or MetaCyc_GHRY_334_MONOMER

2. alpha-D-Glucose 1-phosphate 1,6-phosphomutase, EC 5.4.2.10, 5.4.2.2, 5.4.2.5, 5.4.2.6, 5.4.2.8
   alpha-D-glucose 6-phosphate(2-) <=> alpha-D-glucose 1-phosphate(2-)  (intracellular)
   Genes: BARBAKC583_RS05750 or MetaCyc_GHRY_1176_MONOMER

3. UTP:N-acetyl-alpha-D-glucosamine-1-phosphate uridylyltransferase, EC 2.7.7.23
   H(+) + diphosphate(3-) + UDP-N-acetyl-alpha-D-glucosamine(2-) <=> H(+) + UTP (3-) + N-acetyl-alpha-D-glucosamine 1-phosphate(2-)  (intracellular)
   Genes: glmU or MetaCyc_GHRY_754_MONOMER

4. Acetyl-CoA:D-glucosamine-1-phosphate N-acetyltransferase, EC 2.3.1.157
   H(+) + CoA + N-acetyl-alpha-D-glucosamine 1-phosphate(2-) <=> acetyl-CoA(4-) + alpha-D-glucosamine 1-phosphate(1-)  (intracellular)
   Genes: glmU or MetaCyc_GHRY_754_MONOMER

5. D-Glucosamine 1-phosphate 1,6-phosphomutase, EC 5.4.2.10, 5.4.2.2
   alpha-D-glucosamine 1-phosphate(1-) <=> 2-ammonio-2-deoxy-D-glucopyranose 6-phosphate(1-)  (intracellular)
   Genes: glmM or MetaCyc_GHRY_171_MONOMER

6. L-glutamine:D-fructose-6-phosphate isomerase (deaminating), EC 2.6.1.16
   L-glutamine zwitterion + beta-D-fructofuranose 6-phosphate(2-) <=> 2-ammonio-2-deoxy-D-glucopyranose 6-phosphate(1-) + L-glutamate  (intracellular)
   Genes: glmS or MetaCyc_GHRY_755_MONOMER

7. D-glucosamine-6-phosphate aminohydrolase (ketol isomerizing), EC 3.5.99.6
   H2O + 2-ammonio-2-deoxy-D-glucopyranose 6-phosphate(1-) <=> NH4(+) + beta-D-fructofuranose 6-phosphate(2-)  (intracellular)
   Genes: glmS

8. alpha-D-Glucose 6-phosphate ketol-isomerase, EC 5.3.1.9
   beta-D-fructofuranose 6-phosphate(2-) <=> alpha-D-glucose 6-phosphate(2-)  (intracellular)
   Genes: pgi or MetaCyc_GHRY_307_MONOMER

9. Phosphoenolpyruvate:UDP-N-acetyl-D-glucosamine 1-carboxyvinyl-transferase, EC 2.5.1.7
   UDP-N-acetyl-alpha-D-glucosamine(2-) + phosphoenolpyruvate <=> UDP-N-acetyl-3-O-(1-carboxylatovinyl)-alpha-D-glucosamine + phosphate  (intracellular)
   Genes: murA or MetaCyc_GHRY_201_MONOMER

10. UDP-N-acetylmuramate:NADP+ oxidoreductase, EC 1.1.1.158
   H(+) + NADH(2-) + UDP-N-acetyl-3-O-(1-carboxylatovinyl)-alpha-D-glucosamine <=> UDP-N-acetyl-alpha-D-muramate + NAD(+)  (intracellular)
   Genes: murB

11. UDP-N-acetylmuramate:NADP+ oxidoreductase, EC 1.1.1.158
   H(+) + UDP-N-acetyl-3-O-(1-carboxylatovinyl)-alpha-D-glucosamine + NADPH <=> NADP(+) + UDP-N-acetyl-alpha-D-muramate  (intracellular)
   Genes: murB or MetaCyc_GHRY_946_MONOMER

Subsystem: Amino sugar and nucleotide sugar metabolism